Alanine, aspartate and glutamate metabolism in Desulfosporosinus orientis
Subsystem of 1563.0 (lanl/friendlyNets), a genome-scale metabolic model of Desulfosporosinus orientis. It holds 20 reactions and 40 genes.
The model file names no subsystems; reactions are grouped by the subsystem or pathway that their identifiers have in BiGG, VMH, KEGG or MetaCyc, so a group may be only a fragment of its pathway.

- H2O + 2 ATP + CO2 + NH3 => Carbamoylphosphate + 2 ADP + Phosphate + 3 H+ in the cytosol. Carbon-dioxide:ammonia ligase (ADP-forming,carbamate-phosphorylating) (EC 6.3.4.16, 6.3.4.16-), encoded by AET70922.1.
- 2 H2O + NADP + 1-Pyrroline-5-carboxylate <=> NADPH + L-Glutamate + H+ in the cytosol. (S)-1-pyrroline-5-carboxylate:NADP+ oxidoreductase (EC 1.5.1.12), encoded by AET69425.1.
- 2-Oxoglutarate + L-Alanine <=> Pyruvate + L-Glutamate in the cytosol. L-Alanine:2-oxoglutarate aminotransferase (EC 2.6.1.2), encoded by AET69699.1.
- H2O + NAD + L-Alanine <=> NADH + NH3 + Pyruvate + H+ in the cytosol. L-Alanine:NAD+ oxidoreductase (deaminating) (EC 1.4.1.1), encoded by AET66736.1.
- L-Glutamine + D-fructose-6-phosphate <=> D-Glucosamine phosphate + L-Glutamate in the cytosol. L-glutamine:D-fructose-6-phosphate isomerase (deaminating) (EC 2.6.1.16), encoded by AET66077.1.
- H2O + NAD + L-Glutamate <=> NADH + NH3 + 2-Oxoglutarate + H+ in the cytosol. L-Glutamate:NAD+ oxidoreductase (deaminating) (EC 1.4.1.2, 1.4.1.3, 1.4.1.4), encoded by AET68225.1.
- GABA + 2-Oxoglutarate <=> 4-Oxobutanoate + L-Glutamate in the cytosol. 4-Aminobutanoate:2-oxoglutarate aminotransferase (EC 2.6.1.19), encoded by AET68528.1.
- ATP + NH3 + L-Glutamate => ADP + Phosphate + L-Glutamine + H+ in the cytosol. L-Glutamate:ammonia ligase (ADP-forming) (EC 6.3.1.2), encoded by AET67321.1 or AET66563.1.
- L-Glutamine + H2O + ATP + L-Aspartate => L-Asparagine + PPi + AMP + L-Glutamate + 2 H+ in the cytosol. L-aspartate:L-glutamine amido-ligase (AMP-forming) (EC 6.3.5.4), encoded by AET67106.1 or AET70494.1.
- H2O + NADP + L-Glutamate <=> NADPH + NH3 + 2-Oxoglutarate + H+ in the cytosol. L-Glutamate:NADP+ oxidoreductase (deaminating) (EC 1.4.1.3, 1.4.1.4), encoded by AET68529.1 or AET68225.1 or AET67022.1 or AET67300.1 or AET67299.1 or AET68634.1.
- 2-Oxoglutarate + L-Aspartate <=> L-Glutamate + Oxaloacetate in the cytosol. L-Aspartate:2-oxoglutarate aminotransferase (EC 2.6.1.1), encoded by AET69013.1 or AET68042.1 or AET66459.1 or AET69013.1 or AET66433.1 or AET67932.1 or AET67257.1 or AET68069.1 or AET69114.1 or AET68106.1.
- NADP + 2 L-Glutamate <=> NADPH + 2-Oxoglutarate + L-Glutamine + H+ in the cytosol. L-Glutamate:NADP+ oxidoreductase (transaminating) (EC 1.4.1.13), encoded by (AET67022.1 or AET67300.1) and (AET67299.1 or AET68634.1).
- H2O + L-Glutamine => NH3 + L-Glutamate in the cytosol. L-Glutamine amidohydrolase (EC 3.5.1.2, 3.5.1.38, 6.3.5.4), encoded by AET66008.1 or AET70182.1 or AET66007.1 or AET70183.1.
- H2O + L-Asparagine => NH3 + L-Aspartate in the cytosol. L-Asparagine amidohydrolase (EC 3.5.1.1, 3.5.1.38), encoded by AET67593.1.
- O2 + H2O + L-Aspartate => NH3 + H2O2 + Oxaloacetate in the cytosol. L-Aspartic acid:oxygen oxidoreductase (deaminating) (EC 1.4.3.16, 1.4.3.2), encoded by AET65846.1 or AET67318.1.
- L-Aspartate <=> D-Aspartate in the cytosol. aspartate racemase (EC 5.1.1.13), encoded by AET68283.1 or AET69696.1 or AET69095.1.
- L-Aspartate + H+ => CO2 + L-Alanine in the cytosol. L-aspartate 4-carboxy-lyase (L-alanine-forming) (EC 4.1.1.12), encoded by AET69490.1.
- ATP + L-Aspartate + Citrulline => PPi + AMP + 2 H+ + L-Argininosuccinate in the cytosol. L-Citrulline:L-aspartate ligase (AMP-forming) (EC 6.3.4.5), encoded by AET66012.1.
- L-Argininosuccinate <=> L-Arginine + Fumarate in the cytosol. 2-(Nomega-L-arginino)succinate arginine-lyase (fumarate-forming) (EC 4.3.2.1), encoded by AET66013.1.
- L-Aspartate <=> NH3 + Fumarate in the cytosol. L-Aspartate ammonia-lyase (EC 3.5.1.38, 4.3.1.1), encoded by AET69208.1 or AET70605.1.